Histidine metabolism in Yarrowia lipolytica CLIB122
Subsystem of Model Exported from COBRA Toolbox (Ampholyt/ppa-yli-comparison), a genome-scale metabolic model of Yarrowia lipolytica CLIB122. It holds 10 reactions and 8 genes.

reaction | equation | compartment | EC | gene rule | PMID
225: ATP phosphoribosyltransferase | ATP + PRPP => diphosphate + 5-phosphoribosyl-ATP | cytoplasm | - | YALI0C05170g | -
910: phosphoribosyl-ATP pyrophosphatase | H2O + 5-phosphoribosyl-ATP => H+_p+1 + diphosphate + 1-(5-phosphoribosyl)-5'-AMP | cytoplasm | - | YALI0A15950g | -
909: phosphoribosyl-AMP cyclohydrolase | H2O + 1-(5-phosphoribosyl)-5'-AMP => 1-(5-phospho-D-ribosyl)-5-[(5-phospho-D-ribosylamino)methylideneamino]imidazole-4-carboxamide | cytoplasm | - | YALI0A15950g | -
7: 1-(5-phosphoribosyl)-5-[(5-phosphoribosylamino)methylideneamino)imidazole-4-carboxamide isomerase | 1-(5-phospho-D-ribosyl)-5-[(5-phospho-D-ribosylamino)methylideneamino]imidazole-4-carboxamide => 5-[(5-phospho-1-deoxy-D-ribulos-1-ylamino)methylideneamino]-1-(5-phospho-D-ribosyl)imidazole-4-carboxamide | cytoplasm | - | YALI0F05192g | -
563: Imidazole-glycerol-3-phosphate synthase | 5-[(5-phospho-1-deoxy-D-ribulos-1-ylamino)methylideneamino]-1-(5-phospho-D-ribosyl)imidazole-4-carboxamide + L-glutamine => H+_p+1 + L-glutamate + AICAR + D-erythro-1-(imidazol-4-yl)glycerol 3-phosphate | cytoplasm | - | YALI0C07128g | -
538: histidinol-phosphate transaminase | L-glutamate + 3-(imidazol-4-yl)-2-oxopropyl dihydrogen phosphate => 2-oxoglutarate + L-histidinol phosphate | cytoplasm | - | YALI0E01254g | -
537: histidinol-phosphatase | H2O + L-histidinol phosphate => phosphate + L-histidinol | cytoplasm | - | YALI0E05049g | -
536: histidinol dehydrogenase | H2O + 2 NAD + L-histidinol => 3 H+_p+1 + 2 NADH + L-histidine | cytoplasm | - | YALI0A15950g | -
541: hnRNP arginine N-methyltransferase | S-adenosyl-L-methionine + L-histidine => H+_p+1 + S-adenosyl-L-homocysteine + N(pros)-methyl-L-histidine | cytoplasm | - | YALI0E18282g | -
564: imidazoleglycerol-phosphate dehydratase | D-erythro-1-(imidazol-4-yl)glycerol 3-phosphate => H2O + 3-(imidazol-4-yl)-2-oxopropyl dihydrogen phosphate | cytoplasm | - | YALI0E33957g | -